AGORA 1.03 Clostridium paraputrificum AGR2156: Fatty acid synthesis
Organism: Clostridium paraputrificum AGR2156
106 reactions and 8 genes.

1. 3-hydroxyacyl-[acyl-carrier-protein] dehydratase (n-C12:1), EC 4.2.1.61
   (R)-3-hydroxy-cis-dodec-5-enoyl-[acyl-carrier protein] -> H2O + trans-3-cis-5-dodecenoyl-[acyl-carrier protein]  (cytosol)

2. enoyl-[acyl-carrier-protein] reductase (NADH) (n-C12:1), EC 1.3.1.9
   H+ + NADH + trans-3-cis-5-dodecenoyl-[acyl-carrier protein] -> cis-dodec-5-enoyl-[acyl-carrier protein] (n-C12:1) + NAD+  (cytosol)

3. 3-oxoacyl-[acyl-carrier-protein] synthase (n-C14:1), EC 2.3.1.41
   cis-dodec-5-enoyl-[acyl-carrier protein] (n-C12:1) + H+ + Malonyl-[acyl-carrier protein] -> 3-oxo-cis-myristol-7-eoyl-[acyl-carrier protein] + acyl carrier protein + CO2  (cytosol)

4. acyl-[acyl-carrier-protein] synthetase  (n-C12:0), EC 6.2.1.
   acyl carrier protein + ATP + laurate -> AMP + Dodecanoyl-ACP (n-C12:0ACP) + Diphosphate  (cytosol)

5. 3-oxoacyl-[acyl-carrier-protein] synthase (n-C14:0), EC 2.3.1.86
   Dodecanoyl-ACP (n-C12:0ACP) + H+ + Malonyl-[acyl-carrier protein] -> 3-Oxotetradecanoyl-[acyl-carrier protein] + acyl carrier protein + CO2  (cytosol)
   Genes: (g.208693.CDS.1859 and g.208693.CDS.1310) or g.208693.CDS.3319

6. 3-oxoacyl-[acyl-carrier-protein] reductase (n-C14:0), EC 1.1.1.100, 2.3.1.-, 2.3.1.85
   3-Oxotetradecanoyl-[acyl-carrier protein] + H+ + NADPH <-> (R)-3-Hydroxytetradecanoyl-[acyl-carrier protein] + NADP+  (cytosol)
   Genes: g.208693.CDS.1876 or g.208693.CDS.642 or g.208693.CDS.1947

7. 3-hydroxyacyl-[acyl-carrier-protein] dehydratase (n-C14:0), EC 2.3.1.-, 2.3.1.85, 2.3.1.86
   (R)-3-Hydroxytetradecanoyl-[acyl-carrier protein] -> H2O + trans-Tetradec-2-enoyl-[acyl-carrier protein]  (cytosol)
   Genes: g.208693.CDS.1331

8. 3-hydroxyacyl-[acyl-carrier-protein] dehydratase (n-C14:1), EC 4.2.1.61
   (R)-3-hydroxy-cis-myristol-7-eoyl-[acyl-carrier protein] -> H2O + trans-3-cis-7-myristoleoyl-[acyl-carrier protein]  (cytosol)

9. 3-hydroxyacyl-[acyl-carrier-protein] dehydratase (n-C16:1), EC 4.2.1.61
   (R)-3-hydroxy-cis-palm-9-eoyl-[acyl-carrier protein] -> H2O + trans-3-cis-9-palmitoleoyl-[acyl-carrier protein]  (cytosol)

10. enoyl-[acyl-carrier-protein] reductase (NADH) (n-C16:1), EC 1.3.1.9
   H+ + NADH + trans-3-cis-9-palmitoleoyl-[acyl-carrier protein] -> cis-hexadec-9-enoyl-[acyl-carrier protein] (n-C16:1) + NAD+  (cytosol)

11. 3-oxoacyl-[acyl-carrier-protein] synthase (n-C18:1), EC 2.3.1.179
   H+ + cis-hexadec-9-enoyl-[acyl-carrier protein] (n-C16:1) + Malonyl-[acyl-carrier protein] -> 3-oxo-cis-vacc-11-enoyl-[acyl-carrier protein] + acyl carrier protein + CO2  (cytosol)

12. 3-hydroxyacyl-[acyl-carrier-protein] dehydratase (n-C18:1), EC 4.2.1.61
   (R)-3-hydroxy-cis-vacc-11-enoyl-[acyl-carrier protein] -> H2O + trans-3-cis-11-vacceoyl-[acyl-carrier protein]  (cytosol)

13. enoyl-[acyl-carrier-protein] reductase (NADH) (n-C18:1), EC 1.3.1.9
   H+ + NADH + trans-3-cis-11-vacceoyl-[acyl-carrier protein] -> NAD+ + cis-octadec-11-enoyl-[acyl-carrier protein] (n-C18:1)  (cytosol)

14. 3-oxoacyl-[acyl-carrier-protein] synthase (n-C10:0), EC 2.3.1.86
   H+ + Malonyl-[acyl-carrier protein] + Octanoyl-ACP (n-C8:0ACP) -> 3-Oxodecanoyl-[acyl-carrier protein] + acyl carrier protein + CO2  (cytosol)
   Genes: (g.208693.CDS.1310 and g.208693.CDS.1859) or g.208693.CDS.3319

15. 3-oxoacyl-[acyl-carrier-protein] reductase (n-C10:0), EC 1.1.1.100, 2.3.1.-, 2.3.1.85
   3-Oxodecanoyl-[acyl-carrier protein] + H+ + NADPH <-> (R)-3-Hydroxydecanoyl-[acyl-carrier protein] + NADP+  (cytosol)
   Genes: g.208693.CDS.1876 or g.208693.CDS.1947 or g.208693.CDS.642

16. 3-hydroxyacyl-[acyl-carrier-protein] dehydratase (n-C10:0), EC 2.3.1.-, 2.3.1.85, 2.3.1.86
   (R)-3-Hydroxydecanoyl-[acyl-carrier protein] -> H2O + trans-Dec-2-enoyl-[acyl-carrier protein]  (cytosol)
   Genes: g.208693.CDS.1331

17. 10-methyl-undecanoyl-ACPmalonyl-[acyl-carrier-protein] C-acyltransferase (decarboxylating)
   10-methyl-undecanoyl-ACP + H+ + Malonyl-[acyl-carrier protein] -> 12-methyl-3-oxo-tridecanoyl-ACP + acyl carrier protein + CO2  (cytosol)
   Genes: g.208693.CDS.1310 and g.208693.CDS.1859

18. 12-methyl-3-oxo-tridecanoyl-ACPNADP+ oxidoreductase
   12-methyl-3-oxo-tridecanoyl-ACP + H+ + NADPH <-> 12-methyl-3-hydroxy-tridecanoyl-ACP + NADP+  (cytosol)
   Genes: g.208693.CDS.1876 or g.208693.CDS.642 or g.208693.CDS.1947

19. 12-methyl-3-hydroxy-tridecanoyl-ACP hydro-lyase
   12-methyl-3-hydroxy-tridecanoyl-ACP -> 12-methyl-trans-tridec-2-enoyl-ACP + H2O  (cytosol)
   Genes: g.208693.CDS.1331

20. 3-oxoacyl-[acyl-carrier-protein] synthase (n-C12:0), EC 2.3.1.86
   Decanoyl-ACP (n-C10:0ACP) + H+ + Malonyl-[acyl-carrier protein] -> 3-Oxododecanoyl-[acyl-carrier protein] + acyl carrier protein + CO2  (cytosol)
   Genes: (g.208693.CDS.1859 and g.208693.CDS.1310) or g.208693.CDS.3319

21. 3-oxoacyl-[acyl-carrier-protein] reductase (n-C12:0), EC 1.1.1.100, 2.3.1.-, 2.3.1.85
   3-Oxododecanoyl-[acyl-carrier protein] + H+ + NADPH <-> (R)-3-Hydroxydodecanoyl-[acyl-carrier protein] + NADP+  (cytosol)
   Genes: g.208693.CDS.1876 or g.208693.CDS.642 or g.208693.CDS.1947

22. 3-hydroxyacyl-[acyl-carrier-protein] dehydratase (n-C12:0), EC 2.3.1.-, 2.3.1.85, 2.3.1.86
   (R)-3-Hydroxydodecanoyl-[acyl-carrier protein] -> H2O + trans-Dodec-2-enoyl-[acyl-carrier protein]  (cytosol)
   Genes: g.208693.CDS.1331

23. 3-oxoacyl-[acyl-carrier-protein] synthase (n-C12:1), EC 2.3.1.41
   cis-dec-3-enoyl-[acyl-carrier protein] (n-C10:1) + H+ + Malonyl-[acyl-carrier protein] -> 3-oxo-cis-dodec-5-enoyl-[acyl-carrier protein] + acyl carrier protein + CO2  (cytosol)

24. 12-methyl-tridecanoyl-ACPmalonyl-[acyl-carrier-protein] C-acyltransferase (decarboxylating)
   12-methyl-tridecanoyl-ACP + H+ + Malonyl-[acyl-carrier protein] -> 14-methyl-3-oxo-pentadecanoyl-ACP + acyl carrier protein + CO2  (cytosol)
   Genes: g.208693.CDS.1859 and g.208693.CDS.1310

25. 14-methyl-3-oxo-pentadecanoyl-ACPNADP+ oxidoreductase
   14-methyl-3-oxo-pentadecanoyl-ACP + H+ + NADPH <-> 14-methyl-3-hydroxy-pentadecanoyl-ACP + NADP+  (cytosol)
   Genes: g.208693.CDS.1876 or g.208693.CDS.642 or g.208693.CDS.1947

26. 14-methyl-3-hydroxy-pentadecanoyl-ACP hydro-lyase
   14-methyl-3-hydroxy-pentadecanoyl-ACP -> 14-methyl-trans-pentadec-2-enoyl-ACP + H2O  (cytosol)
   Genes: g.208693.CDS.1331

27. 3-oxoacyl-[acyl-carrier-protein] synthase (n-C16:0), EC 2.3.1.86
   H+ + Malonyl-[acyl-carrier protein] + Myristoyl-ACP (n-C14:0ACP) -> 3-Oxohexadecanoyl-[acyl-carrier protein] + acyl carrier protein + CO2  (cytosol)
   Genes: (g.208693.CDS.1859 and g.208693.CDS.1310) or g.208693.CDS.3319

28. 3-oxoacyl-[acyl-carrier-protein] reductase (n-C16:0), EC 1.1.1.100, 2.3.1.-, 2.3.1.85
   3-Oxohexadecanoyl-[acyl-carrier protein] + H+ + NADPH <-> R-3-hydroxypalmitoyl-[acyl-carrier protein] + NADP+  (cytosol)
   Genes: g.208693.CDS.1876 or g.208693.CDS.642 or g.208693.CDS.1947

29. 3-hydroxyacyl-[acyl-carrier-protein] dehydratase (n-C16:0), EC 2.3.1.-, 2.3.1.85, 2.3.1.86
   R-3-hydroxypalmitoyl-[acyl-carrier protein] -> H2O + trans-Hexadec-2-enoyl-[acyl-carrier protein]  (cytosol)
   Genes: g.208693.CDS.1331

30. 3-oxoacyl-[acyl-carrier-protein] synthase (n-C16:1), EC 2.3.1.41
   H+ + Malonyl-[acyl-carrier protein] + cis-tetradec-7-enoyl-[acyl-carrier protein] (n-C14:1) -> 3-oxo-cis-palm-9-eoyl-[acyl-carrier protein] + acyl carrier protein + CO2  (cytosol)

31. 3-oxoacyl-[acyl-carrier-protein] synthase (n-C18:0), EC 2.3.1.41
   H+ + Malonyl-[acyl-carrier protein] + Palmitoyl-ACP (n-C16:0ACP) -> 3-Oxooctadecanoyl-[acyl-carrier protein] + acyl carrier protein + CO2  (cytosol)
   Genes: g.208693.CDS.1859 and g.208693.CDS.1310

32. 3-oxoacyl-[acyl-carrier-protein] reductase (n-C18:0), EC 1.1.1.100
   3-Oxooctadecanoyl-[acyl-carrier protein] + H+ + NADPH <-> (R)-3-Hydroxyoctadecanoyl-[acyl-carrier protein] + NADP+  (cytosol)
   Genes: g.208693.CDS.642 or g.208693.CDS.1947 or g.208693.CDS.1876

33. 3-hydroxyacyl-[acyl-carrier-protein] dehydratase (n-C18:0), EC 2.3.1.-, 4.2.1.-, 4.2.1.61
   (R)-3-Hydroxyoctadecanoyl-[acyl-carrier protein] -> H2O + trans-octadec-2-enoyl-[acyl-carrier protein]  (cytosol)
   Genes: g.208693.CDS.1331

34. 2-methylpropionyl-ACPmalonyl-[acyl-carrier-protein] C-acyltransferase (decarboxylating)
   2-methylpropionyl-ACP,isobutyryl-ACP + H+ + Malonyl-[acyl-carrier protein] -> 4-methyl-3-oxo-pentanoyl-ACP + acyl carrier protein + CO2  (cytosol)
   Genes: g.208693.CDS.1310 and g.208693.CDS.1859

35. 4-methyl-3-oxo-pentanoyl-ACPNADP+ oxidoreductase
   4-methyl-3-oxo-pentanoyl-ACP + H+ + NADPH <-> 4-methyl-3-hydroxy-pentanoyl-ACP + NADP+  (cytosol)
   Genes: g.208693.CDS.1947 or g.208693.CDS.642 or g.208693.CDS.1876

36. 4-methyl-3-hydroxy-pentanoyl-ACP hydro-lyase
   4-methyl-3-hydroxy-pentanoyl-ACP -> 4-methyl-trans-pent-2-enoyl-ACP + H2O  (cytosol)
   Genes: g.208693.CDS.1331

37. 3-methylbutanoyl-ACPmalonyl-[acyl-carrier-protein] C-acyltransferase (decarboxylating)
   3-methylbutanoyl-ACP,isovaleryl-ACP + H+ + Malonyl-[acyl-carrier protein] -> 5-methyl-3-oxo-hexanoyl-ACP + acyl carrier protein + CO2  (cytosol)
   Genes: g.208693.CDS.1859 and g.208693.CDS.1310

38. 5-methyl-3-oxo-hexanoyl-ACPNADP+ oxidoreductase
   5-methyl-3-oxo-hexanoyl-ACP + H+ + NADPH <-> 5-methyl-3-hydroxy-hexanoyl-ACP + NADP+  (cytosol)
   Genes: g.208693.CDS.1876 or g.208693.CDS.642 or g.208693.CDS.1947

39. 5-methyl-3-hydroxy-hexanoyl-ACP hydro-lyase
   5-methyl-3-hydroxy-hexanoyl-ACP -> 5-methyl-trans-hex-2-enoyl-ACP + H2O  (cytosol)
   Genes: g.208693.CDS.1331

40. 5-methyl-trans-hex-2-enoyl-ACPNAD+ oxidoreductase (A-specific)
   5-methyl-trans-hex-2-enoyl-ACP + H+ + NADH -> 5-methyl-hexanoyl-ACP + NAD+  (cytosol)
   Genes: unknown gene

41. 5-methyl-hexanoyl-ACPmalonyl-[acyl-carrier-protein] C-acyltransferase (decarboxylating)
   5-methyl-hexanoyl-ACP + H+ + Malonyl-[acyl-carrier protein] -> 7-methyl-3-oxo-octanoyl-ACP + acyl carrier protein + CO2  (cytosol)
   Genes: g.208693.CDS.1859 and g.208693.CDS.1310

42. 7-methyl-3-oxo-octanoyl-ACPNADP+ oxidoreductase
   7-methyl-3-oxo-octanoyl-ACP + H+ + NADPH <-> 7-methyl-3-hydroxy-octanoyl-ACP + NADP+  (cytosol)
   Genes: g.208693.CDS.1876 or g.208693.CDS.1947 or g.208693.CDS.642

43. 7-methyl-3-hydroxy-octanoyl-ACP hydro-lyase
   7-methyl-3-hydroxy-octanoyl-ACP -> 7-methyl-trans-oct-2-enoyl-ACP + H2O  (cytosol)
   Genes: g.208693.CDS.1331

44. 7-methyl-trans-oct-2-enoyl-ACPNAD+ oxidoreductase (A-specific)
   7-methyl-trans-oct-2-enoyl-ACP + H+ + NADH -> 7-methyl-octanoyl-ACP + NAD+  (cytosol)
   Genes: unknown gene

45. 7-methyl-octanoyl-ACPmalonyl-[acyl-carrier-protein] C-acyltransferase (decarboxylating)
   7-methyl-octanoyl-ACP + H+ + Malonyl-[acyl-carrier protein] -> 9-methyl-3-oxo-decanoyl-ACP + acyl carrier protein + CO2  (cytosol)
   Genes: g.208693.CDS.1859 and g.208693.CDS.1310

46. 9-methyl-3-oxo-decanoyl-ACPNADP+ oxidoreductase
   9-methyl-3-oxo-decanoyl-ACP + H+ + NADPH <-> 9-methyl-3-hydroxy-decanoyl-ACP + NADP+  (cytosol)
   Genes: g.208693.CDS.1947 or g.208693.CDS.642 or g.208693.CDS.1876

47. 9-methyl-3-hydroxy-decanoyl-ACP hydro-lyase
   9-methyl-3-hydroxy-decanoyl-ACP -> 9-methyl-trans-dec-2-enoyl-ACP + H2O  (cytosol)
   Genes: g.208693.CDS.1331

48. 9-methyl-trans-dec-2-enoyl-ACPNAD+ oxidoreductase (A-specific)
   9-methyl-trans-dec-2-enoyl-ACP + H+ + NADH -> 9-methyl-decanoyl-ACP + NAD+  (cytosol)
   Genes: unknown gene

49. 9-methyl-decanoyl-ACPmalonyl-[acyl-carrier-protein] C-acyltransferase (decarboxylating)
   9-methyl-decanoyl-ACP + H+ + Malonyl-[acyl-carrier protein] -> 11-methyl-3-oxo-dodecanoyl-ACP + acyl carrier protein + CO2  (cytosol)
   Genes: g.208693.CDS.1310 and g.208693.CDS.1859

50. 11-methyl-3-oxo-dodecanoyl-ACPNADP+ oxidoreductase
   11-methyl-3-oxo-dodecanoyl-ACP + H+ + NADPH <-> 11-methyl-3-hydroxy-dodecanoyl-ACP + NADP+  (cytosol)
   Genes: g.208693.CDS.1947 or g.208693.CDS.642 or g.208693.CDS.1876

51. 11-methyl-3-hydroxy-dodecanoyl-ACP hydro-lyase
   11-methyl-3-hydroxy-dodecanoyl-ACP -> 11-methyl-trans-dodec-2-enoyl-ACP + H2O  (cytosol)
   Genes: g.208693.CDS.1331

52. 11-methyl-trans-dodec-2-enoyl-ACPNAD+ oxidoreductase (A-specific)
   11-methyl-trans-dodec-2-enoyl-ACP + H+ + NADH -> 11-methyl-dodecanoyl-ACP + NAD+  (cytosol)
   Genes: unknown gene

53. 11-methyl-dodecanoyl-ACPmalonyl-[acyl-carrier-protein] C-acyltransferase (decarboxylating)
   11-methyl-dodecanoyl-ACP + H+ + Malonyl-[acyl-carrier protein] -> 13-methyl-3-oxo-tetra-decanoyl-ACP + acyl carrier protein + CO2  (cytosol)
   Genes: g.208693.CDS.1859 and g.208693.CDS.1310

54. 13-methyl-3-oxo-tetra-decanoyl-ACPNADP+ oxidoreductase
   13-methyl-3-oxo-tetra-decanoyl-ACP + H+ + NADPH <-> 13-methyl-3-hydroxy-tetra-decanoyl-ACP + NADP+  (cytosol)
   Genes: g.208693.CDS.642 or g.208693.CDS.1947 or g.208693.CDS.1876

55. 13-methyl-3-hydroxy-tetra-decanoyl-ACP hydro-lyase
   13-methyl-3-hydroxy-tetra-decanoyl-ACP -> 13-methyl-trans-tetra-dec-2-enoyl-ACP + H2O  (cytosol)
   Genes: g.208693.CDS.1331

56. 13-methyl-trans-tetra-dec-2-enoyl-ACPNAD+ oxidoreductase (A-specific)
   13-methyl-trans-tetra-dec-2-enoyl-ACP + H+ + NADH -> 13-methyl-tetra-decanoyl-ACP + NAD+  (cytosol)
   Genes: unknown gene

57. 13-methyl-tetra-decanoyl-ACPmalonyl-[acyl-carrier-protein] C-acyltransferase (decarboxylating)
   13-methyl-tetra-decanoyl-ACP + H+ + Malonyl-[acyl-carrier protein] -> 15-methyl-3-oxo-hexa-decanoyl-ACP + acyl carrier protein + CO2  (cytosol)
   Genes: g.208693.CDS.1859 and g.208693.CDS.1310

58. 15-methyl-3-oxo-hexa-decanoyl-ACPNADP+ oxidoreductase
   15-methyl-3-oxo-hexa-decanoyl-ACP + H+ + NADPH <-> 15-methyl-3-hydroxy-hexa-decanoyl-ACP + NADP+  (cytosol)
   Genes: g.208693.CDS.1876 or g.208693.CDS.642 or g.208693.CDS.1947

59. 15-methyl-3-hydroxy-hexa-decanoyl-ACP hydro-lyase
   15-methyl-3-hydroxy-hexa-decanoyl-ACP -> 15-methyl-trans-hexa-dec-2-enoyl-ACP + H2O  (cytosol)
   Genes: g.208693.CDS.1331

60. 15-methyl-trans-hexa-dec-2-enoyl-ACPNAD+ oxidoreductase (A-specific)
   15-methyl-trans-hexa-dec-2-enoyl-ACP + H+ + NADH -> 15-methyl-hexa-decanoyl-ACP + NAD+  (cytosol)
   Genes: unknown gene

61. 4-methyl-3-oxo-hexanoyl-ACPmalonyl-[acyl-carrier-protein] C-acyltransferase (decarboxylating)
   2-methylbutanoyl-ACP,2-methylbutyryl-ACP + H+ + Malonyl-[acyl-carrier protein] -> 4-methyl-3-oxo-hexanoyl-ACP + acyl carrier protein + CO2  (cytosol)
   Genes: g.208693.CDS.1310 and g.208693.CDS.1859

62. 4-methyl-3-oxo-hexanoyl-ACPNADP+ oxidoreductase
   4-methyl-3-oxo-hexanoyl-ACP + H+ + NADPH <-> 4-methyl-3-hydroxy-hexanoyl-ACP + NADP+  (cytosol)
   Genes: g.208693.CDS.1947 or g.208693.CDS.642 or g.208693.CDS.1876

63. 4-methyl-3-hydroxy-hexanoyl-ACP hydro-lyase
   4-methyl-3-hydroxy-hexanoyl-ACP -> 4-methyl-trans-hex-2-enoyl-ACP + H2O  (cytosol)
   Genes: g.208693.CDS.1331

64. 4-methyl-trans-hex-2-enoyl-ACPNAD+ oxidoreductase (A-specific)
   4-methyl-trans-hex-2-enoyl-ACP + H+ + NADH -> 4-methyl-hexanoyl-ACP + NAD+  (cytosol)
   Genes: unknown gene

65. 4-methyl-hexanoyl-ACPmalonyl-[acyl-carrier-protein] C-acyltransferase (decarboxylating)
   4-methyl-hexanoyl-ACP + H+ + Malonyl-[acyl-carrier protein] -> 6-methyl-3-oxo-octanoyl-ACP + acyl carrier protein + CO2  (cytosol)
   Genes: g.208693.CDS.1859 and g.208693.CDS.1310

66. 6-methyl-3-oxo-octanoyl-ACPNADP+ oxidoreductase
   6-methyl-3-oxo-octanoyl-ACP + H+ + NADPH <-> 6-methyl-3-hydroxy-octanoyl-ACP + NADP+  (cytosol)
   Genes: g.208693.CDS.1876 or g.208693.CDS.1947 or g.208693.CDS.642

67. 6-methyl-3-hydroxy-octanoyl-ACP hydro-lyase
   6-methyl-3-hydroxy-octanoyl-ACP -> 6-methyl-trans-oct-2-enoyl-ACP + H2O  (cytosol)
   Genes: g.208693.CDS.1331

68. 6-methyl-trans-oct-2-enoyl-ACPNAD+ oxidoreductase (A-specific)
   6-methyl-trans-oct-2-enoyl-ACP + H+ + NADH -> 6-methyl-octanoyl-ACP + NAD+  (cytosol)
   Genes: unknown gene

69. 6-methyl-octanoyl-ACPmalonyl-[acyl-carrier-protein] C-acyltransferase (decarboxylating)
   6-methyl-octanoyl-ACP + H+ + Malonyl-[acyl-carrier protein] -> 8-methyl-3-oxo-decanoyl-ACP + acyl carrier protein + CO2  (cytosol)
   Genes: g.208693.CDS.1859 and g.208693.CDS.1310

70. 8-methyl-3-oxo-decanoyl-ACPNADP+ oxidoreductase
   8-methyl-3-oxo-decanoyl-ACP + H+ + NADPH <-> 8-methyl-3-hydroxy-decanoyl-ACP + NADP+  (cytosol)
   Genes: g.208693.CDS.1876 or g.208693.CDS.642 or g.208693.CDS.1947

71. 8-methyl-3-hydroxy-decanoyl-ACP hydro-lyase
   8-methyl-3-hydroxy-decanoyl-ACP -> 8-methyl-trans-dec-2-enoyl-ACP + H2O  (cytosol)
   Genes: g.208693.CDS.1331

72. 8-methyl-trans-dec-2-enoyl-ACPNAD+ oxidoreductase (A-specific)
   8-methyl-trans-dec-2-enoyl-ACP + H+ + NADH -> 8-methyl-decanoyl-ACP + NAD+  (cytosol)
   Genes: unknown gene

73. 8-methyl-decanoyl-ACPmalonyl-[acyl-carrier-protein] C-acyltransferase (decarboxylating)
   8-methyl-decanoyl-ACP + H+ + Malonyl-[acyl-carrier protein] -> 10-methyl-3-oxo-dodecanoyl-ACP + acyl carrier protein + CO2  (cytosol)
   Genes: g.208693.CDS.1859 and g.208693.CDS.1310

74. 10-methyl-3-oxo-dodecanoyl-ACPNADP+ oxidoreductase
   10-methyl-3-oxo-dodecanoyl-ACP + H+ + NADPH <-> 10-methyl-3-hydroxy-dodecanoyl-ACP + NADP+  (cytosol)
   Genes: g.208693.CDS.1876 or g.208693.CDS.642 or g.208693.CDS.1947

75. 10-methyl-3-hydroxy-dodecanoyl-ACP hydro-lyase
   10-methyl-3-hydroxy-dodecanoyl-ACP -> 10-methyl-trans-dodec-2-enoyl-ACP + H2O  (cytosol)
   Genes: g.208693.CDS.1331

76. 10-methyl-trans-dodec-2-enoyl-ACPNAD+ oxidoreductase (A-specific)
   10-methyl-trans-dodec-2-enoyl-ACP + H+ + NADH -> 10-methyl-dodecanoyl-ACP + NAD+  (cytosol)
   Genes: unknown gene

77. 10-methyl-dodecanoyl-ACPmalonyl-[acyl-carrier-protein] C-acyltransferase (decarboxylating)
   10-methyl-dodecanoyl-ACP + H+ + Malonyl-[acyl-carrier protein] -> 12-methyl-3-oxo-tetra-decanoyl-ACP + acyl carrier protein + CO2  (cytosol)
   Genes: g.208693.CDS.1859 and g.208693.CDS.1310

78. 12-methyl-3-oxo-tetra-decanoyl-ACPNADP+ oxidoreductase
   12-methyl-3-oxo-tetra-decanoyl-ACP + H+ + NADPH <-> 12-methyl-3-hydroxy-tetra-decanoyl-ACP + NADP+  (cytosol)
   Genes: g.208693.CDS.1876 or g.208693.CDS.1947 or g.208693.CDS.642

79. 12-methyl-3-hydroxy-tetra-decanoyl-ACP hydro-lyase
   12-methyl-3-hydroxy-tetra-decanoyl-ACP -> 12-methyl-trans-tetra-dec-2-enoyl-ACP + H2O  (cytosol)
   Genes: g.208693.CDS.1331

80. 12-methyl-trans-tetra-dec-2-enoyl-ACPNAD+ oxidoreductase (A-specific)
   12-methyl-trans-tetra-dec-2-enoyl-ACP + H+ + NADH -> 12-methyl-tetra-decanoyl-ACP + NAD+  (cytosol)
   Genes: unknown gene

81. 12-methyl-tetra-decanoyl-ACPmalonyl-[acyl-carrier-protein] C-acyltransferase (decarboxylating)
   12-methyl-tetra-decanoyl-ACP + H+ + Malonyl-[acyl-carrier protein] -> 14-methyl-3-oxo-hexa-decanoyl-ACP + acyl carrier protein + CO2  (cytosol)
   Genes: g.208693.CDS.1859 and g.208693.CDS.1310

82. 14-methyl-3-oxo-hexa-decanoyl-ACPNADP+ oxidoreductase
   14-methyl-3-oxo-hexa-decanoyl-ACP + H+ + NADPH <-> 14-methyl-3-hydroxy-hexa-decanoyl-ACP + NADP+  (cytosol)
   Genes: g.208693.CDS.1876 or g.208693.CDS.642 or g.208693.CDS.1947

83. 14-methyl-3-hydroxy-hexa-decanoyl-ACP hydro-lyase
   14-methyl-3-hydroxy-hexa-decanoyl-ACP -> 14-methyl-trans-hexa-dec-2-enoyl-ACP + H2O  (cytosol)
   Genes: g.208693.CDS.1331

84. 14-methyl-trans-hexa-dec-2-enoyl-ACPNAD+ oxidoreductase (A-specific)
   14-methyl-trans-hexa-dec-2-enoyl-ACP + H+ + NADH -> 14-methyl-hexa-decanoyl-ACP + NAD+  (cytosol)
   Genes: unknown gene

85. 4-methyl-pentanoyl-ACPmalonyl-[acyl-carrier-protein] C-acyltransferase (decarboxylating)
   4-methyl-pentanoyl-ACP + H+ + Malonyl-[acyl-carrier protein] -> 6-methyl-3-oxo-heptanoyl-ACP + acyl carrier protein + CO2  (cytosol)
   Genes: g.208693.CDS.1310 and g.208693.CDS.1859

86. 6-methyl-3-oxo-heptanoyl-ACPNADP+ oxidoreductase
   6-methyl-3-oxo-heptanoyl-ACP + H+ + NADPH <-> 6-methyl-3-hydroxy-heptanoyl-ACP + NADP+  (cytosol)
   Genes: g.208693.CDS.1947 or g.208693.CDS.642 or g.208693.CDS.1876

87. 6-methyl-3-hydroxy-heptanoyl-ACP hydro-lyase
   6-methyl-3-hydroxy-heptanoyl-ACP -> 6-methyl-trans-hept-2-enoyl-ACP + H2O  (cytosol)
   Genes: g.208693.CDS.1331

88. 3-oxoacyl-[acyl-carrier-protein] synthase (n-C6:0), EC 2.3.1.86
   Butyryl-ACP (n-C4:0ACP) + H+ + Malonyl-[acyl-carrier protein] -> 3-Oxohexanoyl-[acyl-carrier protein] + acyl carrier protein + CO2  (cytosol)
   Genes: (g.208693.CDS.1859 and g.208693.CDS.1310) or g.208693.CDS.3319

89. 3-oxoacyl-[acyl-carrier-protein] reductase (n-C6:0), EC 1.1.1.100, 2.3.1.-, 2.3.1.85
   3-Oxohexanoyl-[acyl-carrier protein] + H+ + NADPH <-> (R)-3-Hydroxyhexanoyl-[acyl-carrier protein] + NADP+  (cytosol)
   Genes: g.208693.CDS.1947 or g.208693.CDS.642 or g.208693.CDS.1876

90. 3-hydroxyacyl-[acyl-carrier-protein] dehydratase (n-C6:0), EC 2.3.1.-, 2.3.1.85, 2.3.1.86
   (R)-3-Hydroxyhexanoyl-[acyl-carrier protein] -> H2O + trans-Hex-2-enoyl-[acyl-carrier protein]  (cytosol)
   Genes: g.208693.CDS.1331

91. 6-methyl-heptanoyl-ACPmalonyl-[acyl-carrier-protein] C-acyltransferase (decarboxylating)
   6-methyl-heptanoyl-ACP + H+ + Malonyl-[acyl-carrier protein] -> 8-methyl-3-oxo-nonanoyl-ACP + acyl carrier protein + CO2  (cytosol)
   Genes: g.208693.CDS.1859 and g.208693.CDS.1310

92. 8-methyl-3-oxo-nonanoyl-ACPNADP+ oxidoreductase
   8-methyl-3-oxo-nonanoyl-ACP + H+ + NADPH <-> 8-methyl-3-hydroxy-nonanoyl-ACP + NADP+  (cytosol)
   Genes: g.208693.CDS.642 or g.208693.CDS.1947 or g.208693.CDS.1876

93. 8-methyl-3-hydroxy-nonanoyl-ACP hydro-lyase
   8-methyl-3-hydroxy-nonanoyl-ACP -> 8-methyl-trans-non-2-enoyl-ACP + H2O  (cytosol)
   Genes: g.208693.CDS.1331

94. 3-oxoacyl-[acyl-carrier-protein] synthase (n-C8:0), EC 2.3.1.86
   H+ + Hexanoyl-ACP (n-C6:0ACP) + Malonyl-[acyl-carrier protein] -> 3-Oxooctanoyl-[acyl-carrier protein] + acyl carrier protein + CO2  (cytosol)
   Genes: (g.208693.CDS.1310 and g.208693.CDS.1859) or g.208693.CDS.3319

95. 3-oxoacyl-[acyl-carrier-protein] reductase (n-C8:0), EC 1.1.1.100, 2.3.1.-, 2.3.1.85
   3-Oxooctanoyl-[acyl-carrier protein] + H+ + NADPH <-> (R)-3-Hydroxyoctanoyl-[acyl-carrier protein] + NADP+  (cytosol)
   Genes: g.208693.CDS.1876 or g.208693.CDS.642 or g.208693.CDS.1947

96. 3-hydroxyacyl-[acyl-carrier-protein] dehydratase (n-C8:0), EC 2.3.1.-, 2.3.1.85, 2.3.1.86
   (R)-3-Hydroxyoctanoyl-[acyl-carrier protein] -> H2O + trans-Oct-2-enoyl-[acyl-carrier protein]  (cytosol)
   Genes: g.208693.CDS.1331

97. 8-methyl-nonanoyl-ACPmalonyl-[acyl-carrier-protein] C-acyltransferase (decarboxylating)
   8-methyl-nonanoyl-ACP + H+ + Malonyl-[acyl-carrier protein] -> 10-methyl-3-oxo-undecanoyl-ACP + acyl carrier protein + CO2  (cytosol)
   Genes: g.208693.CDS.1310 and g.208693.CDS.1859

98. 10-methyl-3-oxo-undecanoyl-ACPNADP+ oxidoreductase
   10-methyl-3-oxo-undecanoyl-ACP + H+ + NADPH <-> 10-methyl-3-hydroxy-undecanoyl-ACP + NADP+  (cytosol)
   Genes: g.208693.CDS.642 or g.208693.CDS.1947 or g.208693.CDS.1876

99. 10-methyl-3-hydroxy-undecanoyl-ACP hydro-lyase
   10-methyl-3-hydroxy-undecanoyl-ACP -> 10-methyl-trans-undec-2-enoyl-ACP + H2O  (cytosol)
   Genes: g.208693.CDS.1331

100. 3-hydroxyacyl-CoA ((R)-3-hydroxybutanoyl-CoA)
   (R)-3-hydroxybutanoyl-CoA(4-) <-> crotonoyl-CoA(4-) + H2O  (cytosol)
   Genes: g.208693.CDS.3411

101. 3-hydroxyacyl-CoA dehydratase (3-hydroxybutanoyl-CoA), EC 4.2.1.150, 4.2.1.17, 4.2.1.55
   (S)-3-hydroxybutanoyl-CoA(4-) <-> crotonoyl-CoA(4-) + H2O  (cytosol)

102. 3-hydroxyacyl-CoA dehydrogenase (acetoacetyl-CoA), EC 1.1.1.35
   Acetoacetyl-CoA + H+ + NADH <-> (S)-3-hydroxybutanoyl-CoA(4-) + NAD+  (cytosol)

103. beta-ketoacyl-ACP synthase, EC 2.3.1.-, 2.3.1.179, 2.3.1.180
   Acetyl-ACP + H+ + Malonyl-[acyl-carrier protein] -> acyl carrier protein + Acetoacetyl-ACP + CO2  (cytosol)
   Genes: (g.208693.CDS.1310 and g.208693.CDS.1859) or g.208693.CDS.3319

104. 3-oxoacyl-[acyl-carrier-protein] reductase (n-C4:0), EC 1.1.1.100
   Acetoacetyl-ACP + H+ + NADPH <-> (3R)-3-Hydroxyacyl-[acyl-carrier protein] + NADP+  (cytosol)
   Genes: g.208693.CDS.1947 or g.208693.CDS.642 or g.208693.CDS.1876

105. 3-hydroxyacyl-[acyl-carrier-protein] dehydratase (n-C4:0), EC 4.2.1.58
   (3R)-3-Hydroxyacyl-[acyl-carrier protein] -> But-2-enoyl-[acyl-carrier protein] + H2O  (cytosol)
   Genes: g.208693.CDS.1331

106. 3-hydroxy-palmetoyl-ACP synthesis
   2 H+ + Malonyl-[acyl-carrier protein] + Myristoyl-ACP (n-C14:0ACP) + NADPH -> R-3-hydroxypalmitoyl-[acyl-carrier protein] + acyl carrier protein + CO2 + NADP+  (cytosol)

Genes: g.208693.CDS.1331, g.208693.CDS.1876, g.208693.CDS.1947, g.208693.CDS.642, g.208693.CDS.1310, g.208693.CDS.1859, g.208693.CDS.3319, g.208693.CDS.3411